Chlorocyclohexane and chlorobenzene degradation - Paenibacillus sp. FSL R7-0331
KEGG pathway paee00361
Organism: Paenibacillus sp. FSL R7-0331 (Prokaryotes > Bacteria > Bacilli > Paenibacillus)
Projected from a reference pathway through KEGG orthologs, so not all of it need apply to this organism.
Class: Metabolism > Xenobiotics biodegradation and metabolism

## Reactions
  1,3,4,6-Tetrachloro-1,4-cyclohexadiene => 2,4,5-Trichloro-2,5-cyclohexadiene-1-ol. 1,3,4,6-Tetrachloro-1,4-cyclohexadiene + H2O <=> 2,4,5-Trichloro-2,5-cyclohexadiene-1-ol + Hydrochloric acid (R05369, EC 3.8.1.5). Catalysed by haloalkane dehalogenase: R70331_19435.
  2,4,5-Trichloro-2,5-cyclohexadiene-1-ol => 2,5-Dichloro-2,5-cyclohexadiene-1,4-diol. 2,4,5-Trichloro-2,5-cyclohexadiene-1-ol + H2O <=> 2,5-Dichloro-2,5-cyclohexadiene-1,4-diol + Hydrochloric acid (R05370, EC 3.8.1.5). Catalysed by haloalkane dehalogenase: R70331_19435.
  Chloroacetic acid => Glycolate. Chloroacetic acid + H2O <=> Glycolate + Hydrochloric acid (R05287, EC 3.8.1.2). Catalysed by 2-haloacid dehalogenase: R70331_04465.
  4-Chlorocatechol => 5-Chloro-2-hydroxymuconic semialdehyde. 4-Chlorocatechol + Oxygen <=> 5-Chloro-2-hydroxymuconic semialdehyde (R05406, EC 1.13.11.2). Catalysed by catechol 2,3-dioxygenase: R70331_12600.
  beta-1,2,3,4,5,6-Hexachlorocyclohexane => beta-2,3,4,5,6-Pentachlorocyclohexanol. beta-1,2,3,4,5,6-Hexachlorocyclohexane + H2O <=> beta-2,3,4,5,6-Pentachlorocyclohexanol + Hydrochloric acid (R07669, EC 3.8.1.5). Catalysed by haloalkane dehalogenase: R70331_19435.
  beta-2,3,4,5,6-Pentachlorocyclohexanol => beta-2,3,5,6-Tetrachloro-1,4-cyclohexanediol. beta-2,3,4,5,6-Pentachlorocyclohexanol + H2O <=> beta-2,3,5,6-Tetrachloro-1,4-cyclohexanediol + Hydrochloric acid (R07670, EC 3.8.1.5). Catalysed by haloalkane dehalogenase: R70331_19435.
